Propanoate metabolism in Enterococcus faecalis RMC5
Subsystem of AGORA2 Enterococcus faecalis RMC5, a genome-scale metabolic model of Enterococcus faecalis RMC5, version 2.01. It holds 4 reactions and 4 genes.

1. Acetoacetyl Coenzyme A:Acetate Coa-Transferase, EC 6.2.1.16
   Acetoacetate + ATP + CoA → Acetoacetyl-CoA + AMP + Diphosphate  (cytosol)
   Genes: WMI_RS05680 and unknown gene

2. 2-Oxobutanoate formate lyase, EC 2.3.1.54
   2-Oxobutanoate + CoA → Formate + Propanoyl-CoA  (cytosol)
   Genes: WMI_RS10485

3. Phosphate acetyltransferase, EC 2.3.1.8
   phosphate + Propanoyl-CoA → CoA + Propanoyl phosphate  (cytosol)
   Genes: WMI_RS07440

4. Propionate kinase, EC 2.7.2.1
   ADP + Propanoyl phosphate ⇌ ATP + Propionate  (cytosol)
   Genes: WMI_RS11960

Genes: WMI_RS05680, WMI_RS10485, WMI_RS11960, WMI_RS07440